One subsystem of Escherichia coli str. K-12 substr. MG1655 (NBISweden/workshop_omics_integration), a genome-scale metabolic model of Escherichia coli str. K-12 substr. MG1655: 332 reactions and 248 genes (part 1 of 2).

reaction | equation | compartment | EC | gene rule | PMID
1,2 diacylglycerol transport via flipping (periplasm to cytoplasm, n-C12:0) | 1,2-Diacyl-sn-glycerol (didodecanoyl, n-C12:0) [periplasm] => 1,2-Diacyl-sn-glycerol (didodecanoyl, n-C12:0) [cytosol] | several | - | - | -
1,2 diacylglycerol transport via flipping (periplasm to cytoplasm, n-C14:0) | 1,2-Diacyl-sn-glycerol (ditetradecanoyl, n-C14:0) [periplasm] => 1,2-Diacyl-sn-glycerol (ditetradecanoyl, n-C14:0) [cytosol] | several | - | - | -
1,2 diacylglycerol transport via flipping (periplasm to cytoplasm, n-C14:1) | 1,2-Diacyl-sn-glycerol (ditetradec-7-enoyl, n-C14:1) [periplasm] => 1,2-Diacyl-sn-glycerol (ditetradec-7-enoyl, n-C14:1) [cytosol] | several | - | - | -
1,2 diacylglycerol transport via flipping (periplasm to cytoplasm, n-C16:0) | 1,2-Diacyl-sn-glycerol (dihexadecanoyl, n-C16:0) [periplasm] => 1,2-Diacyl-sn-glycerol (dihexadecanoyl, n-C16:0) [cytosol] | several | - | - | -
1,2 diacylglycerol transport via flipping (periplasm to cytoplasm, n-C16:1) | 1,2-Diacyl-sn-glycerol (dihexadec-9-enoyl, n-C16:1) [periplasm] => 1,2-Diacyl-sn-glycerol (dihexadec-9-enoyl, n-C16:1) [cytosol] | several | - | - | -
1,2 diacylglycerol transport via flipping (periplasm to cytoplasm, n-C18:0) | 1,2-Diacyl-sn-glycerol (dioctadecanoyl, n-C18:0) [periplasm] => 1,2-Diacyl-sn-glycerol (dioctadecanoyl, n-C18:0) [cytosol] | several | - | - | -
1,2 diacylglycerol transport via flipping (periplasm to cytoplasm, n-C18:1) | 1,2-Diacyl-sn-glycerol (dioctadec-11-enoyl, n-C18:1) [periplasm] => 1,2-Diacyl-sn-glycerol (dioctadec-11-enoyl, n-C18:1) [cytosol] | several | - | - | -
(R)-Propane-1,2-diol facilitated transport (periplasm) | (R)-Propane-1,2-diol [periplasm] <=> (R)-Propane-1,2-diol [cytosol] | several | - | - | -
(S)-Propane-1,2-diol facilitated transport (periplasm) | (S)-Propane-1,2-diol [periplasm] <=> (S)-Propane-1,2-diol [cytosol] | several | - | - | -
1,4-alpha-D-glucan transport via ABC system (periplasm) | 1,4-alpha-D-glucan [periplasm] + ATP [cytosol] + H2O [cytosol] => 1,4-alpha-D-glucan [cytosol] + ADP [cytosol] + H+ [cytosol] + Phosphate [cytosol] | several | - | malG [b4032] and malE [b4034] and malF [b4033] and malK [b4035] | -
2,3-diaminopropionate transport in via proton symport | 2,3-diaminopropionate [periplasm] + H+ [periplasm] => 2,3-diaminopropionate [cytosol] + H+ [cytosol] | several | - | - | -
2-Acyl-sn-glycero-3-phosphatidate (n-C12:0) transporter via facilitated diffusion (periplasm) | 2-dodecanoyl-sn-glycerol 3-phosphate [periplasm] => 2-dodecanoyl-sn-glycerol 3-phosphate [cytosol] | several | - | lplT [b2835] | -
2-Acyl-sn-glycero-3-phosphatidate (n-C14:0) transporter via facilitated diffusion (periplasm) | 2-tetradecanoyl-sn-glycerol 3-phosphate [periplasm] => 2-tetradecanoyl-sn-glycerol 3-phosphate [cytosol] | several | - | lplT [b2835] | -
2-Acyl-sn-glycero-3-phosphatidate (n-C14:1) transporter via facilitated diffusion (periplasm) | 2-tetradec-7-enoyl-sn-glycerol 3-phosphate [periplasm] => 2-tetradec-7-enoyl-sn-glycerol 3-phosphate [cytosol] | several | - | lplT [b2835] | -
2-Acyl-sn-glycero-3-phosphatidate (n-C16:0) transporter via facilitated diffusion (periplasm) | 2-hexadecanoyl-sn-glycerol 3-phosphate [periplasm] => 2-hexadecanoyl-sn-glycerol 3-phosphate [cytosol] | several | - | lplT [b2835] | -
2-Acyl-sn-glycero-3-phosphatidate (n-C16:1) transporter via facilitated diffusion (periplasm) | 2-hexadec-9-enoyl-sn-glycerol 3-phosphate [periplasm] => 2-hexadec-9-enoyl-sn-glycerol 3-phosphate [cytosol] | several | - | lplT [b2835] | -
2-Acyl-sn-glycero-3-phosphatidate (n-C18:0) transporter via facilitated diffusion (periplasm) | 2-octadecanoyl-sn-glycerol 3-phosphate [periplasm] => 2-octadecanoyl-sn-glycerol 3-phosphate [cytosol] | several | - | lplT [b2835] | -
2-Acyl-sn-glycero-3-phosphatidate (n-C18:1) transporter via facilitated diffusion (periplasm) | 2-octadec-11-enoyl-sn-glycerol 3-phosphate [periplasm] => 2-octadec-11-enoyl-sn-glycerol 3-phosphate [cytosol] | several | - | lplT [b2835] | -
2-Acyl-sn-glycero-3-phosphoethanolamine (n-C12:0) transporter via facilitated diffusion (periplasm) | 2-Acyl-sn-glycero-3-phosphoethanolamine (n-C12:0) [periplasm] => 2-Acyl-sn-glycero-3-phosphoethanolamine (n-C12:0) [cytosol] | several | - | lplT [b2835] | -
2-Acyl-sn-glycero-3-phosphoethanolamine (n-C14:0) transporter via facilitated diffusion (periplasm) | 2-Acyl-sn-glycero-3-phosphoethanolamine (n-C14:0) [periplasm] => 2-Acyl-sn-glycero-3-phosphoethanolamine (n-C14:0) [cytosol] | several | - | lplT [b2835] | -
2-Acyl-sn-glycero-3-phosphoethanolamine (n-C14:1) transporter via facilitated diffusion (periplasm) | 2-Acyl-sn-glycero-3-phosphoethanolamine (n-C14:1) [periplasm] => 2-Acyl-sn-glycero-3-phosphoethanolamine (n-C14:1) [cytosol] | several | - | lplT [b2835] | -
2-Acyl-sn-glycero-3-phosphoethanolamine (n-C16:0) transporter via facilitated diffusion (periplasm) | 2-Acyl-sn-glycero-3-phosphoethanolamine (n-C16:0) [periplasm] => 2-Acyl-sn-glycero-3-phosphoethanolamine (n-C16:0) [cytosol] | several | - | lplT [b2835] | -
2-Acyl-sn-glycero-3-phosphoethanolamine (n-C16:1) transporter via facilitated diffusion (periplasm) | 2-Acyl-sn-glycero-3-phosphoethanolamine (n-C16:1) [periplasm] => 2-Acyl-sn-glycero-3-phosphoethanolamine (n-C16:1) [cytosol] | several | - | lplT [b2835] | -
2-Acyl-sn-glycero-3-phosphoethanolamine (n-C18:0) transporter via facilitated diffusion (periplasm) | 2-Acyl-sn-glycero-3-phosphoethanolamine (n-C18:0) [periplasm] => 2-Acyl-sn-glycero-3-phosphoethanolamine (n-C18:0) [cytosol] | several | - | lplT [b2835] | -
2-Acyl-sn-glycero-3-phosphoethanolamine (n-C18:1) transporter via facilitated diffusion (periplasm) | 2-Acyl-sn-glycero-3-phosphoethanolamine (n-C18:1) [periplasm] => 2-Acyl-sn-glycero-3-phosphoethanolamine (n-C18:1) [cytosol] | several | - | lplT [b2835] | -
2-Acyl-sn-glycero-3-phosphoglycerol (n-C12:0) transporter via facilitated diffusion (periplasm) | 2-Acyl-sn-glycero-3-phosphoglycerol (n-C12:0) [periplasm] => 2-Acyl-sn-glycero-3-phosphoglycerol (n-C12:0) [cytosol] | several | - | lplT [b2835] | -
2-Acyl-sn-glycero-3-phosphoglycerol (n-C14:0) transporter via facilitated diffusion (periplasm) | 2-Acyl-sn-glycero-3-phosphoglycerol (n-C14:0) [periplasm] => 2-Acyl-sn-glycero-3-phosphoglycerol (n-C14:0) [cytosol] | several | - | lplT [b2835] | -
2-Acyl-sn-glycero-3-phosphoglycerol (n-C14:1) transporter via facilitated diffusion (periplasm) | 2-Acyl-sn-glycero-3-phosphoglycerol (n-C14:1) [periplasm] => 2-Acyl-sn-glycero-3-phosphoglycerol (n-C14:1) [cytosol] | several | - | lplT [b2835] | -
2-Acyl-sn-glycero-3-phosphoglycerol (n-C16:0) transporter via facilitated diffusion (periplasm) | 2-Acyl-sn-glycero-3-phosphoglycerol (n-C16:0) [periplasm] => 2-Acyl-sn-glycero-3-phosphoglycerol (n-C16:0) [cytosol] | several | - | lplT [b2835] | -
2-Acyl-sn-glycero-3-phosphoglycerol (n-C16:1) transporter via facilitated diffusion (periplasm) | 2-Acyl-sn-glycero-3-phosphoglycerol (n-C16:1) [periplasm] => 2-Acyl-sn-glycero-3-phosphoglycerol (n-C16:1) [cytosol] | several | - | lplT [b2835] | -
2-Acyl-sn-glycero-3-phosphoglycerol (n-C18:0) transporter via facilitated diffusion (periplasm) | 2-Acyl-sn-glycero-3-phosphoglycerol (n-C18:0) [periplasm] => 2-Acyl-sn-glycero-3-phosphoglycerol (n-C18:0) [cytosol] | several | - | lplT [b2835] | -
2-Acyl-sn-glycero-3-phosphoglycerol (n-C18:1) transporter via facilitated diffusion (periplasm) | 2-Acyl-sn-glycero-3-phosphoglycerol (n-C18:1) [periplasm] => 2-Acyl-sn-glycero-3-phosphoglycerol (n-C18:1) [cytosol] | several | - | lplT [b2835] | -
3-hydroxypropionate transport via proton symport (periplasm) | 3-Hydroxypropanoate [cytosol] + H+ [cytosol] => 3-Hydroxypropanoate [periplasm] + H+ [periplasm] | several | - | - | -
5-Dehydro-D-gluconate transport via proton symport, reversible (periplasm) | 5-Dehydro-D-gluconate [periplasm] + H+ [periplasm] <=> 5-Dehydro-D-gluconate [cytosol] + H+ [cytosol] | several | - | idnT [b4265] | -
5-Methylthio-D-ribose transport via proton symport (periplasm) | 5-Methylthio-D-ribose [cytosol] + H+ [cytosol] => 5-Methylthio-D-ribose [periplasm] + H+ [periplasm] | several | - | - | -
Acetoacetate transport via proton symport  (periplasm) | Acetoacetate [periplasm] + H+ [periplasm] <=> Acetoacetate [cytosol] + H+ [cytosol] | several | - | atoE [b2223] | -
Acetaldehyde reversible transport (periplasm) | Acetaldehyde [periplasm] <=> Acetaldehyde [cytosol] | several | - | none (spontaneous) | -
N-Acetyl-D-glucosamine transport via PEP:Pyr PTS  (periplasm) | N-Acetyl-D-glucosamine [periplasm] + Phosphoenolpyruvate [cytosol] => N-Acetyl-D-glucosamine 6-phosphate [cytosol] + Pyruvate [cytosol] | several | - | (ptsH [b2415] and crr [b2417] and ptsG [b1101] and ptsI [b2416]) or (ptsH [b2415] and nagE [b0679] and ptsI [b2416]) | -
Pyruvate reversible transport via proton symport (periplasm) | H+ [periplasm] + Pyruvate [periplasm] <=> H+ [cytosol] + Pyruvate [cytosol] | several | - | - | -
N-acetyl-D-mannosamine transport via PTS  (periplasm) | N-Acetyl-D-mannosamine [periplasm] + Phosphoenolpyruvate [cytosol] => N-Acetyl-D-mannosamine 6-phosphate [cytosol] + Pyruvate [cytosol] | several | - | ptsH [b2415] and manY [b1818] and manX [b1817] and manZ [b1819] and ptsI [b2416] | -
N-acetylmuramate transport via PEP:Pyr PTS (periplasm) | N-Acetylmuramate [periplasm] + Phosphoenolpyruvate [cytosol] => N-acetylmuramate 6-phosphate [cytosol] + Pyruvate [cytosol] | several | - | ptsH [b2415] and crr [b2417] and murP [b2429] and ptsI [b2416] | -
N-acetylneuraminate proton symport (periplasm) | N-Acetylneuraminate [periplasm] + H+ [periplasm] => N-Acetylneuraminate [cytosol] + H+ [cytosol] | several | - | nanT [b3224] | -
O-Acetyl-L-serine export via facilitated transport | O-Acetyl-L-serine [cytosol] => O-Acetyl-L-serine [periplasm] | several | - | eamB [b2578] or eamA [b1533] | -
Acetate reversible transport via proton symport (periplasm) | Acetate [periplasm] + H+ [periplasm] <=> Acetate [cytosol] + H+ [cytosol] | several | - | - | -
Na+/Acetate symport (periplasm) | Acetate [periplasm] + Sodium [periplasm] => Acetate [cytosol] + Sodium [cytosol] | several | - | actP [b4067] | -
Adenine transport via proton symport (reversible) (periplasm) | Adenine [periplasm] + H+ [periplasm] <=> Adenine [cytosol] + H+ [cytosol] | several | - | xanP [b3654] or adeP [b3714] | -
Adenosine transport in via proton symport (periplasm) | Adenosine [periplasm] + H+ [periplasm] => Adenosine [cytosol] + H+ [cytosol] | several | - | nupG [b2964] or nupC [b2393] | -
Adenosine transport in via proton symport (periplasm) | Adenosine [periplasm] + H+ [periplasm] <=> Adenosine [cytosol] + H+ [cytosol] | several | - | xapB [b2406] | -
Adenosylcobalamin transport via ABC system (periplasm) | Adenosylcobalamin [periplasm] + ATP [cytosol] + H2O [cytosol] => Adenosylcobalamin [cytosol] + ADP [cytosol] + H+ [cytosol] + Phosphate [cytosol] | several | - | btuD [b1709] and btuC [b1711] and btuF [b0158] | -
2-oxoglutarate reversible transport via symport (periplasm) | 2-Oxoglutarate [periplasm] + H+ [periplasm] <=> 2-Oxoglutarate [cytosol] + H+ [cytosol] | several | - | kgtP [b2587] | -
D-alanyl-D-alanine (DalaDala) transport via ABC system (periplasm) | D-Alanyl-D-alanine [periplasm] + ATP [cytosol] + H2O [cytosol] => ADP [cytosol] + D-Alanyl-D-alanine [cytosol] + H+ [cytosol] + Phosphate [cytosol] | several | - | (ddpD [b1484] and ddpB [b1486] and ddpA [b1487] and ddpC [b1485] and ddpF [b1483]) or (dppD [b3541] and dppB [b3543] and dppA [b3544] and dppC [b3542] and dppF [b3540]) | -
L-alanine transport via ABC system (periplasm) | L-Alanine [periplasm] + ATP [cytosol] + H2O [cytosol] => ADP [cytosol] + L-Alanine [cytosol] + H+ [cytosol] + Phosphate [cytosol] | several | - | livJ [b3460] and livG [b3455] and livF [b3454] and livH [b3457] and livM [b3456] | -
L-alanine transport in via proton symport (periplasm) | L-Alanine [periplasm] + H+ [periplasm] <=> L-Alanine [cytosol] + H+ [cytosol] | several | - | - | -
L-alanine transport in via proton symport (periplasm) | L-Alanine [periplasm] + H+ [periplasm] => L-Alanine [cytosol] + H+ [cytosol] | several | - | cycA [b4208] | -
L-alanine transport in via sodium symport (periplasm) | L-Alanine [periplasm] + Sodium [periplasm] => L-Alanine [cytosol] + Sodium [cytosol] | several | - | yaaJ [b0007] | -
Allantoin transport in via proton symport (periplasm) | Allantoin [periplasm] + H+ [periplasm] <=> Allantoin [cytosol] + H+ [cytosol] | several | - | allW [b0511] | -
D-allose transport via ABC system (periplasm) | D-Allose [periplasm] + ATP [cytosol] + H2O [cytosol] => ADP [cytosol] + D-Allose [cytosol] + H+ [cytosol] + Phosphate [cytosol] | several | - | alsB [b4088] and alsA [b4087] and alsC [b4086] | -
Aerobactin transport via ABC system (periplasm) | Aerobactin [periplasm] + ATP [cytosol] + H2O [cytosol] => ADP [cytosol] + Aerobactin [cytosol] + H+ [cytosol] + Phosphate [cytosol] | several | - | fhuC [b0151] and fhuB [b0153] and fhuD [b0152] | -
Arbutin transport via PEP:Pyr PTS (periplasm) | Arbutin [periplasm] + Phosphoenolpyruvate [cytosol] => Arbutin 6-phosphate [cytosol] + Pyruvate [cytosol] | several | - | (ptsH [b2415] and bglF [b3722] and ptsI [b2416]) or (ptsH [b2415] and ascF [b2715] and ptsI [b2416]) | -
L-ascorbate transport via PEP:Pyr PTS (periplasm) | L-Ascorbate [periplasm] + Phosphoenolpyruvate [cytosol] => L-ascorbate-6-phosphate [cytosol] + Pyruvate [cytosol] | several | - | ulaB [b4194] and ptsI [b2416] and ptsH [b2415] and ulaC [b4195] and ulaA [b4193] | -
L-asparagine transport via ABC system (periplasm) | L-Asparagine [periplasm] + ATP [cytosol] + H2O [cytosol] => ADP [cytosol] + L-Asparagine [cytosol] + H+ [cytosol] + Phosphate [cytosol] | several | - | - | -
L-asparagine reversible transport via proton symport (periplasm) | L-Asparagine [periplasm] + H+ [periplasm] <=> L-Asparagine [cytosol] + H+ [cytosol] | several | - | ansP [b1453] | -
Arsenite efflux via ATP hydrolysis (periplasm) | Arsenite [cytosol] + ATP [cytosol] + H2O [cytosol] => ADP [cytosol] + Arsenite [periplasm] + H+ [cytosol] + Phosphate [cytosol] | several | 3.6.3.16 | arsB [b3502] | -
L-aspartate transport via ABC system (periplasm) | L-Aspartate [periplasm] + ATP [cytosol] + H2O [cytosol] => ADP [cytosol] + L-Aspartate [cytosol] + H+ [cytosol] + Phosphate [cytosol] | several | 3.6.3.21 | gltK [b0653] and gltI [b0655] and gltJ [b0654] and gltL [b0652] | -
L-aspartate transport in via proton symport (periplasm) | L-Aspartate [periplasm] + H+ [periplasm] <=> L-Aspartate [cytosol] + H+ [cytosol] | several | - | - | -
Aspartate transport via proton symport (2 H) (periplasm) | L-Aspartate [periplasm] + 2 H+ [periplasm] => L-Aspartate [cytosol] + 2 H+ [cytosol] | several | - | dctA [b3528] | -
L-asparate transport via proton symport (3 H) (periplasm) | L-Aspartate [periplasm] + 3 H+ [periplasm] => L-Aspartate [cytosol] + 3 H+ [cytosol] | several | - | dcuA [b4138] or dcuB [b4123] | -
L-aspartate transport in via proton symport (periplasm) | L-Aspartate [periplasm] + H+ [periplasm] => L-Aspartate [cytosol] + H+ [cytosol] | several | - | gltP [b4077] | -
Beta-alanine transport in via proton symport (periplasm) | Beta-Alanine [periplasm] + H+ [periplasm] => Beta-Alanine [cytosol] + H+ [cytosol] | several | - | cycA [b4208] | -
Biotin transport via proton symport (periplasm) | Biotin [periplasm] + H+ [periplasm] => Biotin [cytosol] + H+ [cytosol] | several | - | - | -
Butanesulfonate transport via ABC system (periplasm) | ATP [cytosol] + Butanesulfonate [periplasm] + H2O [cytosol] => ADP [cytosol] + Butanesulfonate [cytosol] + H+ [cytosol] + Phosphate [cytosol] | several | - | (ssuB [b0933] and ssuA [b0936] and ssuC [b0934]) or (tauB [b0366] and tauA [b0365] and tauC [b0367]) | -
Butyrate transport via proton symport, reversible (periplasm) | Butyrate (n-C4:0) [periplasm] + H+ [periplasm] <=> Butyrate (n-C4:0) [cytosol] + H+ [cytosol] | several | - | atoE [b2223] | -
Cobinamide transport via ABC system (uptake, periplasm) | ATP [cytosol] + Cobinamide [periplasm] + H2O [cytosol] => ADP [cytosol] + Cobinamide [cytosol] + H+ [cytosol] + Phosphate [cytosol] | several | 3.6.3.33 | btuD [b1709] and btuC [b1711] and btuF [b0158] | -
Cob(1)alamin transport via ABC system (periplasm) | ATP [cytosol] + Cob(I)alamin [periplasm] + H2O [cytosol] => ADP [cytosol] + Cob(I)alamin [cytosol] + H+ [cytosol] + Phosphate [cytosol] | several | 3.6.3.33 | btuD [b1709] and btuC [b1711] and btuF [b0158] | -
L-Cysteinylglycine (Cys-Gly) transport via ABC system (periplasm) | ATP [cytosol] + Cys-Gly [periplasm] + H2O [cytosol] => ADP [cytosol] + Cys-Gly [cytosol] + H+ [cytosol] + Phosphate [cytosol] | several | - | dppD [b3541] and dppB [b3543] and dppA [b3544] and dppC [b3542] and dppF [b3540] | -
Choline transport via ABC system (periplasm) | ATP [cytosol] + Choline [periplasm] + H2O [cytosol] => ADP [cytosol] + Choline [cytosol] + H+ [cytosol] + Phosphate [cytosol] | several | - | yehY [b2130] and yehW [b2128] and yehX [b2129] and osmF [b2131] | -
Choline transport via proton symport (periplasm) | Choline [periplasm] + H+ [periplasm] => Choline [cytosol] + H+ [cytosol] | several | - | betT [b0314] or yeaV [b1801] | -
Chitobiose transport via PEP:Pyr PTS (periplasm) | N,N'-diacetylchitobiose [periplasm] + Phosphoenolpyruvate [cytosol] => Diacetylchitobiose-6-phosphate [cytosol] + Pyruvate [cytosol] | several | - | ptsI [b2416] | -
CO2 transporter via diffusion (periplasm) | CO2 [periplasm] <=> CO2 [cytosol] | several | - | none (spontaneous) | -
Coprogen transport via ABC system (periplasm) | ATP [cytosol] + Coprogen [periplasm] + H2O [cytosol] => ADP [cytosol] + Coprogen [cytosol] + H+ [cytosol] + Phosphate [cytosol] | several | - | fhuC [b0151] and fhuB [b0153] and fhuD [b0152] | -
L-carnitine transport via ABC system (periplasm) | ATP [cytosol] + L-Carnitine [periplasm] + H2O [cytosol] => ADP [cytosol] + L-Carnitine [cytosol] + H+ [cytosol] + Phosphate [cytosol] | several | - | proW [b2678] and proV [b2677] and proX [b2679] | -
L-carnitine outward transport (H+ antiport) | L-Carnitine [periplasm] + H+ [periplasm] <=> L-Carnitine [cytosol] + H+ [cytosol] | several | - | proP [b4111] | -
Carnitine/butyrobetaine antiporter (periplasm) | L-Carnitine [periplasm] + Gamma-butyrobetaine [cytosol] => L-Carnitine [cytosol] + Gamma-butyrobetaine [periplasm] | several | - | caiT [b0040] | -
Cytosine transport in via proton symport (periplasm) | Cytosine [periplasm] + H+ [periplasm] => Cytosine [cytosol] + H+ [cytosol] | several | - | codB [b0336] | -
Crotonobetaine transport via ABC system (periplasm) | ATP [cytosol] + Crotonobetaine [periplasm] + H2O [cytosol] => ADP [cytosol] + Crotonobetaine [cytosol] + H+ [cytosol] + Phosphate [cytosol] | several | - | proW [b2678] and proV [b2677] and proX [b2679] | -
Cronobetaine outward transport (H+ antiport) | Crotonobetaine [periplasm] + H+ [periplasm] <=> Crotonobetaine [cytosol] + H+ [cytosol] | several | - | proP [b4111] | -
Cyanate transport via proton symport (periplasm) | Cyanate [periplasm] + H+ [periplasm] => Cyanate [cytosol] + H+ [cytosol] | several | - | cynX [b0341] | -
D-cysteine uptake via ABC system (periplasm) | ATP [cytosol] + D-Cysteine [periplasm] + H2O [cytosol] => ADP [cytosol] + D-Cysteine [cytosol] + H+ [cytosol] + Phosphate [cytosol] | several | - | - | -
Cytidine transport in via proton symport (periplasm) | Cytidine [periplasm] + H+ [periplasm] => Cytidine [cytosol] + H+ [cytosol] | several | - | nupC [b2393] or nupG [b2964] | -
Cytidine transport in via proton symport (periplasm) | Cytidine [periplasm] + H+ [periplasm] <=> Cytidine [cytosol] + H+ [cytosol] | several | - | xapB [b2406] | -
D-lactate transport via proton symport (periplasm) | H+ [periplasm] + D-Lactate [periplasm] <=> H+ [cytosol] + D-Lactate [cytosol] | several | - | lldP [b3603] or glcA [b2975] | -
Deoxyadenosine transport in via proton symport (periplasm) | Deoxyadenosine [periplasm] + H+ [periplasm] => Deoxyadenosine [cytosol] + H+ [cytosol] | several | - | nupG [b2964] or nupC [b2393] | -
D-alanine transport in via proton symport (periplasm) | D-Alanine [periplasm] + H+ [periplasm] => D-Alanine [cytosol] + H+ [cytosol] | several | - | cycA [b4208] | -
M-diaminopimelic acid ABC transport (periplasm) | Meso-2,6-Diaminoheptanedioate [periplasm] + ATP [cytosol] + H2O [cytosol] => Meso-2,6-Diaminoheptanedioate [cytosol] + ADP [cytosol] + H+ [cytosol] + Phosphate [cytosol] | several | - | - | -
Deoxycytidine transport in via proton symport (periplasm) | Deoxycytidine [periplasm] + H+ [periplasm] => Deoxycytidine [cytosol] + H+ [cytosol] | several | - | nupC [b2393] or nupG [b2964] | -
2-dehydro-3-deoxy-D-gluconate transport via proton symport, reversible (periplasm) | 2-Dehydro-3-deoxy-D-gluconate [periplasm] + H+ [periplasm] <=> 2-Dehydro-3-deoxy-D-gluconate [cytosol] + H+ [cytosol] | several | - | kdgT [b3909] | -
Deoxyguanosine transport in via proton symport (periplasm) | Deoxyguanosine [periplasm] + H+ [periplasm] => Deoxyguanosine [cytosol] + H+ [cytosol] | several | - | nupG [b2964] | -
Dihydroxyacetone transport via facilitated diffusion (periplasm) | Dihydroxyacetone [periplasm] <=> Dihydroxyacetone [cytosol] | several | - | - | -
Deoxyinosine transport in via proton symport (periplasm) | Deoxyinosine [periplasm] + H+ [periplasm] => Deoxyinosine [cytosol] + H+ [cytosol] | several | - | nupG [b2964] | -
Dimethyl sulfoxide transport via diffusion (periplasm) | Dimethyl sulfoxide [periplasm] <=> Dimethyl sulfoxide [cytosol] | several | - | none (spontaneous) | -
D-serine transport in via proton symport (periplasm) | H+ [periplasm] + D-Serine [periplasm] => H+ [cytosol] + D-Serine [cytosol] | several | - | cycA [b4208] | -
Deoxyuridine transport in via proton symport (periplasm) | Deoxyuridine [periplasm] + H+ [periplasm] => Deoxyuridine [cytosol] + H+ [cytosol] | several | - | nupG [b2964] or nupC [b2393] | -
Ethanolamine transport in via proton symport | Ethanolamine [periplasm] + H+ [periplasm] => Ethanolamine [cytosol] + H+ [cytosol] | several | - | - | -
Ethanesulfonate transport via ABC system (periplasm) | ATP [cytosol] + Ethanesulfonate [periplasm] + H2O [cytosol] => ADP [cytosol] + Ethanesulfonate [cytosol] + H+ [cytosol] + Phosphate [cytosol] | several | - | ssuB [b0933] and ssuA [b0936] and ssuC [b0934] | -
Ethanol reversible transport via diffusion (periplasm) | Ethanol [periplasm] <=> Ethanol [cytosol] | several | - | none (spontaneous) | -
Fructose-6-phosphate transport via phosphate antiport (periplasm) | D-Fructose 6-phosphate [periplasm] + 2 Phosphate [cytosol] => D-Fructose 6-phosphate [cytosol] + 2 Phosphate [periplasm] | several | - | uhpT [b3666] | -
Formaldehyde transport via diffusion (periplasm) | Formaldehyde [periplasm] <=> Formaldehyde [cytosol] | several | - | none (spontaneous) | -
Enterochelin transport (secretion) | Enterochelin [cytosol] + H+ [periplasm] => Enterochelin [periplasm] + H+ [cytosol] | several | - | entS [b0591] | -
Fructoselysine transport via proton symport (periplasm) | Fructoselysine [periplasm] + H+ [periplasm] => Fructoselysine [cytosol] + H+ [cytosol] | several | - | frlA [b3370] | -
D-fructuronate transport via proton symport, reversible (periplasm) | D-Fructuronate [periplasm] + H+ [periplasm] <=> D-Fructuronate [cytosol] + H+ [cytosol] | several | - | gntP [b4321] | -
Fructose transport via PEP:Pyr PTS (f6p generating) (periplasm) | D-Fructose [periplasm] + Phosphoenolpyruvate [cytosol] => D-Fructose 6-phosphate [cytosol] + Pyruvate [cytosol] | several | - | ptsH [b2415] and manY [b1818] and manX [b1817] and manZ [b1819] and ptsI [b2416] | -
D-fructose transport via PEP:Pyr PTS (periplasm) | D-Fructose [periplasm] + Phosphoenolpyruvate [cytosol] => D-Fructose 1-phosphate [cytosol] + Pyruvate [cytosol] | several | - | ptsH [b2415] and fruA [b2167] and fruB [b2169] and ptsI [b2416] | -
L-fucose transport via proton symport (periplasm) | L-Fucose [periplasm] + H+ [periplasm] <=> L-Fucose [cytosol] + H+ [cytosol] | several | - | fucP [b2801] | -
Fumarate transport via proton symport (2 H) (periplasm) | Fumarate [periplasm] + 2 H+ [periplasm] => Fumarate [cytosol] + 2 H+ [cytosol] | several | - | dctA [b3528] | -
Fumarate transport via proton symport (3 H) (periplasm) | Fumarate [periplasm] + 3 H+ [periplasm] => Fumarate [cytosol] + 3 H+ [cytosol] | several | - | dcuB [b4123] or dcuA [b4138] or dcuC [b0621] | -
Sn-glycerol-3-phosphocholine transport via ABC system (periplasm) | ATP [cytosol] + Sn-Glycero-3-phosphocholine [periplasm] + H2O [cytosol] => ADP [cytosol] + Sn-Glycero-3-phosphocholine [cytosol] + H+ [cytosol] + Phosphate [cytosol] | several | - | ugpC [b3450] and ugpA [b3452] and ugpB [b3453] and ugpE [b3451] | -
Sn-glycerol-3-phosphoethanolamine transport via ABC system (periplasm) | ATP [cytosol] + Sn-Glycero-3-phosphoethanolamine [periplasm] + H2O [cytosol] => ADP [cytosol] + Sn-Glycero-3-phosphoethanolamine [cytosol] + H+ [cytosol] + Phosphate [cytosol] | several | - | ugpC [b3450] and ugpA [b3452] and ugpB [b3453] and ugpE [b3451] | -
Sn-glycerol-3-phosphoglycerol transport via ABC system (periplasm) | ATP [cytosol] + Glycerophosphoglycerol [periplasm] + H2O [cytosol] => ADP [cytosol] + Glycerophosphoglycerol [cytosol] + H+ [cytosol] + Phosphate [cytosol] | several | - | ugpC [b3450] and ugpA [b3452] and ugpB [b3453] and ugpE [b3451] | -
Sn-glycerol-3-phosphoethanolamine transport via ABC system (periplasm) | ATP [cytosol] + Sn-Glycero-3-phospho-1-inositol [periplasm] + H2O [cytosol] => ADP [cytosol] + Sn-Glycero-3-phospho-1-inositol [cytosol] + H+ [cytosol] + Phosphate [cytosol] | several | - | ugpC [b3450] and ugpA [b3452] and ugpB [b3453] and ugpE [b3451] | -
Sn-glycerol-3-phosphoserine transport via ABC system (periplasm) | ATP [cytosol] + Glycerophosphoserine [periplasm] + H2O [cytosol] => ADP [cytosol] + Glycerophosphoserine [cytosol] + H+ [cytosol] + Phosphate [cytosol] | several | - | ugpC [b3450] and ugpA [b3452] and ugpB [b3453] and ugpE [b3451] | -
Glucose-6-phosphate transport via phosphate antiport (periplasm) | D-Glucose 6-phosphate [periplasm] + 2 Phosphate [cytosol] => D-Glucose 6-phosphate [cytosol] + 2 Phosphate [periplasm] | several | - | uhpT [b3666] | -
L-galactonate transport via proton symport (periplasm) | L-Galactonate [periplasm] + H+ [periplasm] => L-Galactonate [cytosol] + H+ [cytosol] | several | - | lgoT [b4356] | -
D-galactonate transport via proton symport (periplasm) | D-Galactonate [periplasm] + H+ [periplasm] => D-Galactonate [cytosol] + H+ [cytosol] | several | - | dgoT [b3691] | -
D-galactarte transport via proton symport, reversible (periplasm) | D-Galactarate [periplasm] + H+ [periplasm] <=> D-Galactarate [cytosol] + H+ [cytosol] | several | - | gudP [b2789] or garP [b3127] | -
Galactitol transport via PEP:Pyr PTS (periplasm) | Galactitol [periplasm] + Phosphoenolpyruvate [cytosol] => Galactitol 1-phosphate [cytosol] + Pyruvate [cytosol] | several | - | ptsH [b2415] and gatB [b2093] and gatA [b2094] and gatC [b2092] and ptsI [b2416] | -
D-galacturonate transport via proton symport, reversible (periplasm) | D-Galacturonate [periplasm] + H+ [periplasm] <=> D-Galacturonate [cytosol] + H+ [cytosol] | several | - | exuT [b3093] | -
D-galactose transport via ABC system (periplasm) | ATP [cytosol] + D-Galactose [periplasm] + H2O [cytosol] => ADP [cytosol] + D-Galactose [cytosol] + H+ [cytosol] + Phosphate [cytosol] | several | 3.6.3.17 | (mglB [b2150] and mglA [b2149] and mglC [b2148]) or (ytfR [b4485] and yjfF [b4231] and ytfQ [b4227] and ytfT [b4230]) | -
D-galactose transport in via proton symport (periplasm) | D-Galactose [periplasm] + H+ [periplasm] => D-Galactose [cytosol] + H+ [cytosol] | several | - | galP [b2943] | -
D-Glucosamine 6-phosphate transport via phosphate antiport (periplasm) | D-Glucosamine 6-phosphate [periplasm] + 2 Phosphate [cytosol] => D-Glucosamine 6-phosphate [cytosol] + 2 Phosphate [periplasm] | several | - | uhpT [b3666] | -
D-glucosamine transport via PEP:Pyr PTS (periplasm) | D-Glucosamine [periplasm] + Phosphoenolpyruvate [cytosol] => D-Glucosamine 6-phosphate [cytosol] + Pyruvate [cytosol] | several | - | ptsH [b2415] and manY [b1818] and manX [b1817] and manZ [b1819] and ptsI [b2416] | -
D-gluconate transport via proton symport, reversible (periplasm) | D-Gluconate [periplasm] + H+ [periplasm] <=> D-Gluconate [cytosol] + H+ [cytosol] | several | - | gntT [b3415] or gntP [b4321] or gntU [b4476] or idnT [b4265] | -
D-glucarate transport via proton symport, reversible (periplasm) | D-Glucarate [periplasm] + H+ [periplasm] <=> D-Glucarate [cytosol] + H+ [cytosol] | several | - | garP [b3127] or gudP [b2789] | -
D-glucuronate transport via proton symport, reversible (periplasm) | D-Glucuronate [periplasm] + H+ [periplasm] <=> D-Glucuronate [cytosol] + H+ [cytosol] | several | - | kdgT [b3909] or exuT [b3093] | -
D-glucose transport via ABC system (periplasm) | ATP [cytosol] + D-Glucose [periplasm] + H2O [cytosol] => ADP [cytosol] + D-Glucose [cytosol] + H+ [cytosol] + Phosphate [cytosol] | several | 3.6.3.17 | mglB [b2150] and mglA [b2149] and mglC [b2148] | -
D-glucose transport via PEP:Pyr PTS (periplasm) | D-Glucose [periplasm] + Phosphoenolpyruvate [cytosol] => D-Glucose 6-phosphate [cytosol] + Pyruvate [cytosol] | several | - | (ptsH [b2415] and crr [b2417] and ptsG [b1101] and ptsI [b2416]) or (ptsH [b2415] and crr [b2417] and malX [b1621] and ptsI [b2416]) or (ptsH [b2415] and manY [b1818] and manX [b1817] and manZ [b1819] and ptsI [b2416]) | -
D-glucose transport in via proton symport (periplasm) | D-Glucose [periplasm] + H+ [periplasm] => D-Glucose [cytosol] + H+ [cytosol] | several | - | galP [b2943] | -
L-glutamine transport via ABC system (periplasm) | ATP [cytosol] + L-Glutamine [periplasm] + H2O [cytosol] => ADP [cytosol] + L-Glutamine [cytosol] + H+ [cytosol] + Phosphate [cytosol] | several | 3.6.3.21 | glnP [b0810] and glnH [b0811] and glnQ [b0809] | -
L-glutamate transport via ABC system (periplasm) | ATP [cytosol] + L-Glutamate [periplasm] + H2O [cytosol] => ADP [cytosol] + L-Glutamate [cytosol] + H+ [cytosol] + Phosphate [cytosol] | several | 3.6.3.21 | gltK [b0653] and gltI [b0655] and gltJ [b0654] and gltL [b0652] | -
4-aminobutyrate/glutamate antiport (periplasm) | 4-Aminobutanoate [cytosol] + L-Glutamate [periplasm] <=> 4-Aminobutanoate [periplasm] + L-Glutamate [cytosol] | several | - | gadC [b1492] | -
4-aminobutyrate transport in via proton symport (periplasm) | 4-Aminobutanoate [periplasm] + H+ [periplasm] => 4-Aminobutanoate [cytosol] + H+ [cytosol] | several | - | gabP [b2663] | -
L-glutamate transport via proton symport, reversible (periplasm) | L-Glutamate [periplasm] + H+ [periplasm] <=> L-Glutamate [cytosol] + H+ [cytosol] | several | - | gltP [b4077] | -
Na+/glutamate symport (periplasm) | L-Glutamate [periplasm] + Sodium [periplasm] => L-Glutamate [cytosol] + Sodium [cytosol] | several | - | gltS [b3653] | -
Glyceraldehyde facilitated diffusion (periplasm) | D-Glyceraldehyde [periplasm] <=> D-Glyceraldehyde [cytosol] | several | - | glpF [b3927] | -
Glycine betaine transport via ABC system (periplasm) | ATP [cytosol] + Glycine betaine [periplasm] + H2O [cytosol] => ADP [cytosol] + Glycine betaine [cytosol] + H+ [cytosol] + Phosphate [cytosol] | several | - | yehY [b2130] and yehW [b2128] and yehX [b2129] and osmF [b2131] | -
Glycine betaine transport via proton symport (periplasm) | Glycine betaine [periplasm] + H+ [periplasm] => Glycine betaine [cytosol] + H+ [cytosol] | several | - | yeaV [b1801] or proP [b4111] | -
Sn-Glycerol 2-phosphate transport via ABC system (periplasm) | ATP [cytosol] + Glycerol 2-phosphate [periplasm] + H2O [cytosol] => ADP [cytosol] + Glycerol 2-phosphate [cytosol] + H+ [cytosol] + Phosphate [cytosol] | several | - | ugpC [b3450] and ugpA [b3452] and ugpB [b3453] and ugpE [b3451] | -
Sn-Glycerol 3-phosphate transport via ABC system (periplasm) | ATP [cytosol] + Glycerol 3-phosphate [periplasm] + H2O [cytosol] => ADP [cytosol] + Glycerol 3-phosphate [cytosol] + H+ [cytosol] + Phosphate [cytosol] | several | 3.6.3.20 | ugpC [b3450] and ugpA [b3452] and ugpB [b3453] and ugpE [b3451] | -
Glycerol-3-phosphate : phosphate antiporter (periplasm) | Glycerol 3-phosphate [periplasm] + Phosphate [cytosol] => Glycerol 3-phosphate [cytosol] + Phosphate [periplasm] | several | - | glpT [b2240] | -
D-glycerate transport via proton symport, reversible (periplasm) | (R)-Glycerate [periplasm] + H+ [periplasm] <=> (R)-Glycerate [cytosol] + H+ [cytosol] | several | - | gudP [b2789] or garP [b3127] | -
Glycolate transport via proton symport, reversible (periplasm) | Glycolate [periplasm] + H+ [periplasm] <=> Glycolate [cytosol] + H+ [cytosol] | several | - | lldP [b3603] or glcA [b2975] | -
Glycolate transport via sodium symport (periplasm) | Glycolate [periplasm] + Sodium [periplasm] => Glycolate [cytosol] + Sodium [cytosol] | several | - | actP [b4067] | -
Glycerol transport via channel (periplasm) | Glycerol [cytosol] <=> Glycerol [periplasm] | several | - | glpF [b3927] (can also be spontaneous) | -
Glycine transport in via proton symport (periplasm) | Glycine [periplasm] + H+ [periplasm] => Glycine [cytosol] + H+ [cytosol] | several | - | cycA [b4208] or yeaV [b1801] | -
Glycine transport in via proton symport (periplasm) | Glycine [periplasm] + H+ [periplasm] <=> Glycine [cytosol] + H+ [cytosol] | several | - | - | -
Glycine transport in via sodium symport (periplasm) | Glycine [periplasm] + Sodium [periplasm] => Glycine [cytosol] + Sodium [cytosol] | several | - | yaaJ [b0007] | -
Guanosine transport in via proton symport (periplasm) | Guanosine [periplasm] + H+ [periplasm] => Guanosine [cytosol] + H+ [cytosol] | several | - | nupG [b2964] | -
Guanine transport in via proton symport (periplasm) | Guanine [periplasm] + H+ [periplasm] => Guanine [cytosol] + H+ [cytosol] | several | - | xanP [b3654] | -
Guanine transport via diffusion (periplasm) | Guanine [periplasm] <=> Guanine [cytosol] | several | - | - | -
H2O transport via diffusion (periplasm) | H2O [periplasm] <=> H2O [cytosol] | several | - | aqpZ [b0875] (can also be spontaneous) | -
H2s transport (periplasm) | Hydrogen sulfide [cytosol] => Hydrogen sulfide [periplasm] | several | - | none (spontaneous) | -
Hydrogen transport diffusion (periplasm) | H2 [periplasm] <=> H2 [cytosol] | several | - | none (spontaneous) | -
3-hydroxycinnamic acid transport via proton symport, reversible (periplasm) | 3-hydroxycinnamic acid [periplasm] + H+ [periplasm] <=> 3-hydroxycinnamic acid [cytosol] + H+ [cytosol] | several | - | mhpT [b0353] | -
Hexanoate transport via proton symport, reversible (periplasm) | H+ [periplasm] + Hexanoate (n-C6:0) [periplasm] <=> H+ [cytosol] + Hexanoate (n-C6:0) [cytosol] | several | - | atoE [b2223] | -
L-histidine transport via ABC system (periplasm) | ATP [cytosol] + H2O [cytosol] + L-Histidine [periplasm] => ADP [cytosol] + H+ [cytosol] + L-Histidine [cytosol] + Phosphate [cytosol] | several | 3.6.3.21 | hisP [b2306] and hisJ [b2309] and hisM [b2307] and hisQ [b2308] | -
L-histidine reversible transport via proton symport (periplasm) | H+ [periplasm] + L-Histidine [periplasm] <=> H+ [cytosol] + L-Histidine [cytosol] | several | - | aroP [b0112] | -
L-homoserineserine efflux via proton symport | H+ [periplasm] + L-Homoserine [cytosol] => H+ [cytosol] + L-Homoserine [periplasm] | several | - | rhtA [b0813] or rhtB [b3824] | -
3-(3-hydroxyphenyl)propionate transport via proton symport, reversible (periplasm) | 3-(3-hydroxy-phenyl)propionate [periplasm] + H+ [periplasm] <=> 3-(3-hydroxy-phenyl)propionate [cytosol] + H+ [cytosol] | several | - | mhpT [b0353] | -
Hypoxanthine transport (periplasm) | Hypoxanthine [periplasm] <=> Hypoxanthine [cytosol] | several | - | - | -
L-idonate transport via proton symport, reversible (periplasm) | H+ [periplasm] + L-Idonate [periplasm] <=> H+ [cytosol] + L-Idonate [cytosol] | several | 3.6.3 | idnT [b4265] | -
L-isoleucine transport via ABC system (periplasm) | ATP [cytosol] + H2O [cytosol] + L-Isoleucine [periplasm] => ADP [cytosol] + H+ [cytosol] + L-Isoleucine [cytosol] + Phosphate [cytosol] | several | - | livJ [b3460] and livG [b3455] and livF [b3454] and livH [b3457] and livM [b3456] | -
L-isoleucine reversible transport via proton symport (periplasm) | H+ [periplasm] + L-Isoleucine [periplasm] <=> H+ [cytosol] + L-Isoleucine [cytosol] | several | - | brnQ [b0401] | -

Subsystem: Transport, Inner Membrane